One subsystem of SRR9206036.asm1 (Gibbons-Lab/2021_microbiome_course_data), a genome-scale metabolic model of an organism or community that the file does not name: 46 reactions and 28 genes.
The model file names no subsystems; reactions are grouped by the subsystem or pathway that their identifiers have in BiGG, VMH, KEGG or MetaCyc, so a group may be only a fragment of its pathway.

- (R)-3-Hydroxyoctanoyl-[acyl-carrier protein] -> H2O + Trans-Oct-2-enoyl-[acyl-carrier protein] in the cytosol. 3-hydroxyacyl-[acyl-carrier-protein] dehydratase (n-C8:0) (EC 2.3.1.-, 2.3.1.85, 2.3.1.86, 4.2.1.58, 4.2.1.59, 4.2.1.61), encoded by k141_34_10.
- H+ + Nicotinamide adenine dinucleotide - reduced + Trans-Oct-2-enoyl-[acyl-carrier protein] -> Nicotinamide adenine dinucleotide + Octanoyl-ACP (n-C8:0ACP) in the cytosol. Enoyl-[acyl-carrier-protein] reductase (NADH) (n-C8:0) (EC 2.3.1.-), encoded by k141_13_20.
- H2O + Octanoyl-ACP (n-C8:0ACP) -> Acyl carrier protein + H+ + Octanoate (n-C8:0) in the cytosol. Fatty-acyl-ACP hydrolase (EC 3.1.2.21), no gene assigned.
- Acyl carrier protein + ATP + Tetradecenoate (n-C14:1) -> AMP + Diphosphate + Cis-tetradec-7-enoyl-[acyl-carrier protein] (n-C14:1) in the cytosol. Acyl-[acyl-carrier-protein] synthetase  (n-C14:1) (EC 6.2.1.20), encoded by k141_19_21 or k141_42_32.
- Acyl carrier protein + ATP + Hexadecenoate (n-C16:1) -> AMP + Cis-hexadec-9-enoyl-[acyl-carrier protein] (n-C16:1) + Diphosphate in the cytosol. Acyl-[acyl-carrier-protein] synthetase  (n-C16:1), encoded by k141_19_21 or k141_42_32.
- Acyl carrier protein + ATP + Dodecanoate (n-C12:0) -> AMP + Dodecanoyl-ACP (n-C12:0ACP) + Diphosphate in the cytosol. Acyl-[acyl-carrier-protein] synthetase  (n-C12:0) (EC 6.2.1.), encoded by k141_19_21 or k141_42_32.
- Acyl carrier protein + ATP + Octanoate (n-C8:0) -> AMP + Octanoyl-ACP (n-C8:0ACP) + Diphosphate in the cytosol. Acyl-[acyl-carrier-protein] synthetase  (n-C8:0) (EC 6.2.1.), encoded by k141_19_21 or k141_42_32.
- 2 D-Alanine + ATP <-> ADP + D-Alanyl-D-alanine + H+ + Phosphate in the cytosol. D-alanine-D-alanine ligase (reversible) (EC 6.3.2.4), encoded by k141_50_337 or k141_65_164.
- D-Alanyl-D-alanine + ATP + UDP-N-acetylmuramoyl-L-alanyl-D-gamma-glutamyl-meso-2,6-diaminopimelate -> ADP + H+ + Phosphate + UDP-N-acetylmuramoyl-L-alanyl-D-glutamyl-meso-2,6-diaminopimeloyl-D-alanyl-D-alanine in the cytosol. UDP-N-acetylmuramoyl-L-alanyl-D-glutamyl-meso-2,6-diaminopimeloyl-D-alanyl-D-alanine synthetase (EC 6.3.2.10), encoded by k141_5_17.
- Undecaprenyl phosphate + UDP-N-acetylmuramoyl-L-alanyl-D-glutamyl-meso-2,6-diaminopimeloyl-D-alanyl-D-alanine -> Undecaprenyl-diphospho-N-acetylmuramoyl-L-alanyl-D-glutamyl-meso-2,6-diaminopimeloyl-D-alanyl-D-alanine + UMP in the cytosol. Phospho-N-acetylmuramoyl-pentapeptide-transferase (meso-2,6-diaminopimelate) (EC 2.7.8.13), encoded by k141_50_59.
- UDP-N-acetyl-D-glucosamine + Undecaprenyl-diphospho-N-acetylmuramoyl-L-alanyl-D-glutamyl-meso-2,6-diaminopimeloyl-D-alanyl-D-alanine -> H+ + Undecaprenyl-diphospho-N-acetylmuramoyl-(N-acetylglucosamine)-L-ala-D-glu-meso-2,6-diaminopimeloyl-D-ala-D-ala + UDP in the cytosol. UDP-N-acetylglucosamine-N-acetylmuramyl-(pentapeptide)pyrophosphoryl-undecaprenol N-acetylglucosamine transferase (EC 2.4.1.227), encoded by k141_50_277.
- ATP [cytosol] + Coenzyme A [cytosol] + Decanoate (n-C10:0) [periplasm] + H+ [periplasm] -> AMP [cytosol] + Decanoyl-CoA (n-C10:0CoA) [cytosol] + H+ [cytosol] + Diphosphate [cytosol]. Fatty-acid-CoA ligase (decanoate transport via vectoral Co-A coupling), encoded by k141_21_173 or k141_42_32 or k141_64_116 or k141_65_73.
- Decanoyl-CoA (n-C10:0CoA) + H2O -> Coenzyme A + Decanoate (n-C10:0) + H+ in the cytosol. Fatty-acid-CoA thioesterase (decanoate) (EC 3.1.2.2), no gene assigned.
- ATP [cytosol] + Coenzyme A [cytosol] + Dodecanoate (n-C12:0) [periplasm] + H+ [periplasm] -> AMP [cytosol] + Dodecanoyl-CoA (n-C12:0CoA) [cytosol] + H+ [cytosol] + Diphosphate [cytosol]. Fatty-acid-CoA ligase (dodecanoate transport via vectoral Co-A coupling), encoded by k141_21_173 or k141_42_32 or k141_64_116 or k141_65_73.
- Dodecanoyl-CoA (n-C12:0CoA) + H2O -> Coenzyme A + Dodecanoate (n-C12:0) + H+ in the cytosol. Fatty-acid-CoA thioesterase (dodecanoate) (EC 3.1.2.2), no gene assigned.
- ATP [cytosol] + Coenzyme A [cytosol] + H+ [periplasm] + Tetradecanoate (n-C14:0) [periplasm] -> AMP [cytosol] + H+ [cytosol] + Diphosphate [cytosol] + Tetradecanoyl-CoA (n-C14:0CoA) [cytosol]. Fatty-acid-CoA ligase (tetradecanoate transport via vectoral Co-A coupling), encoded by k141_21_173 or k141_42_32 or k141_64_116 or k141_65_73.
- H2O + Tetradecanoyl-CoA (n-C14:0CoA) -> Coenzyme A + H+ + Tetradecanoate (n-C14:0) in the cytosol. Fatty-acid-CoA thioesterase (tetradecanoate) (EC 3.1.2.2), no gene assigned.
- ATP [cytosol] + Coenzyme A [cytosol] + H+ [periplasm] + Tetradecenoate (n-C14:1) [periplasm] -> AMP [cytosol] + H+ [cytosol] + Diphosphate [cytosol] + Tetradecenoyl-CoA (n-C14:1CoA) [cytosol]. Fatty-acid-CoA ligase (tetradecenoate transport via vectoral Co-A coupling), encoded by k141_21_173 or k141_42_32 or k141_64_116 or k141_65_73.
- H2O + Tetradecenoyl-CoA (n-C14:1CoA) -> Coenzyme A + H+ + Tetradecenoate (n-C14:1) in the cytosol. Fatty-acid-CoA thioesterase (tetradecenoate), no gene assigned.
- ATP [cytosol] + Coenzyme A [cytosol] + H+ [periplasm] + Hexadecanoate (n-C16:0) [periplasm] -> AMP [cytosol] + H+ [cytosol] + Palmitoyl-CoA (n-C16:0CoA) [cytosol] + Diphosphate [cytosol]. Fatty-acid-CoA ligase (hexadecanoate transport via vectoral Co-A coupling), encoded by k141_21_173 or k141_42_32 or k141_64_116 or k141_65_73.
- H2O + Palmitoyl-CoA (n-C16:0CoA) -> Coenzyme A + H+ + Hexadecanoate (n-C16:0) in the cytosol. Fatty-acid-CoA thioesterase (hexadecanoate) (EC 3.1.2.2, 3.1.2.22), no gene assigned.
- ATP [cytosol] + Coenzyme A [cytosol] + H+ [periplasm] + Hexadecenoate (n-C16:1) [periplasm] -> AMP [cytosol] + H+ [cytosol] + Hexadecenoyl-CoA (n-C16:1CoA) [cytosol] + Diphosphate [cytosol]. Fatty-acid-CoA ligase (hexadecenoate transport via vectoral Co-A coupling), encoded by k141_21_173 or k141_42_32 or k141_64_116 or k141_65_73.
- H2O + Hexadecenoyl-CoA (n-C16:1CoA) -> Coenzyme A + H+ + Hexadecenoate (n-C16:1) in the cytosol. Fatty-acid-CoA thioesterase (hexadecenoate), no gene assigned.
- ATP [cytosol] + Coenzyme A [cytosol] + H+ [periplasm] + Octadecanoate (n-C18:0) [periplasm] -> AMP [cytosol] + H+ [cytosol] + Diphosphate [cytosol] + Stearoyl-CoA (n-C18:0CoA) [cytosol]. Fatty-acid-CoA ligase (octadecanoate transport via vectoral Co-A coupling), encoded by k141_21_173 or k141_42_32 or k141_64_116 or k141_65_73.
- H2O + Stearoyl-CoA (n-C18:0CoA) -> Coenzyme A + H+ + Octadecanoate (n-C18:0) in the cytosol. Fatty-acid-CoA thioesterase (octadecanoate) (EC 3.1.2.2), no gene assigned.
- ATP [cytosol] + Coenzyme A [cytosol] + H+ [periplasm] + Octadecenoate (n-C18:1) [periplasm] -> AMP [cytosol] + H+ [cytosol] + Octadecenoyl-CoA (n-C18:1CoA) [cytosol] + Diphosphate [cytosol]. Fatty-acid-CoA ligase (octadecenoate transport via vectoral Co-A coupling), encoded by k141_21_173 or k141_42_32 or k141_64_116 or k141_65_73.
- H2O + Octadecenoyl-CoA (n-C18:1CoA) -> Coenzyme A + H+ + Octadecenoate (n-C18:1) in the cytosol. Fatty-acid-CoA thioesterase (octadecenoate), no gene assigned.
- ATP [cytosol] + Coenzyme A [cytosol] + H+ [periplasm] + Hexanoate (n-C6:0) [periplasm] -> AMP [cytosol] + H+ [cytosol] + Hexanoyl-CoA (n-C6:0CoA) [cytosol] + Diphosphate [cytosol]. Fatty-acid-CoA ligase (hexanoate transport via vectoral Co-A coupling), encoded by k141_21_173 or k141_42_32 or k141_64_116 or k141_65_73.
- H2O + Hexanoyl-CoA (n-C6:0CoA) -> Coenzyme A + H+ + Hexanoate (n-C6:0) in the cytosol. Fatty-acid-CoA thioesterase (hexanoate), no gene assigned.
- ATP [cytosol] + Coenzyme A [cytosol] + H+ [periplasm] + Octanoate (n-C8:0) [periplasm] -> AMP [cytosol] + H+ [cytosol] + Octanoyl-CoA (n-C8:0CoA) [cytosol] + Diphosphate [cytosol]. Fatty-acid-CoA ligase (octanoate transport via vectoral Co-A coupling), encoded by k141_21_173 or k141_42_32 or k141_64_116 or k141_65_73.
- H2O + Octanoyl-CoA (n-C8:0CoA) -> Coenzyme A + H+ + Octanoate (n-C8:0) in the cytosol. Fatty-acid-CoA thioesterase (octanoate), no gene assigned.
- Acetyl-CoA + D-Glucosamine 1-phosphate -> N-Acetyl-D-glucosamine 1-phosphate + Coenzyme A + H+ in the cytosol. Glucosamine-1-phosphate N-acetyltransferase (EC 2.3.1.157, 2.3.1.4), encoded by k141_46_7.
- N-Acetyl-D-glucosamine 1-phosphate + H+ + UTP -> Diphosphate + UDP-N-acetyl-D-glucosamine in the cytosol. UDP-N-acetylglucosamine diphosphorylase (EC 2.7.7.23), encoded by k141_46_7.
- Phosphoenolpyruvate + UDP-N-acetyl-D-glucosamine -> Phosphate + UDP-N-acetyl-3-O-(1-carboxyvinyl)-D-glucosamine in the cytosol. UDP-N-acetylglucosamine 1-carboxyvinyltransferase (EC 2.5.1.7), encoded by k141_57_99.
- H+ + Nicotinamide adenine dinucleotide phosphate - reduced + UDP-N-acetyl-3-O-(1-carboxyvinyl)-D-glucosamine -> Nicotinamide adenine dinucleotide phosphate + UDP-N-acetylmuramate in the cytosol. UDP-N-acetylenolpyruvoylglucosamine reductase (EC 1.3.1.98), encoded by k141_41_128.
- L-Alanine + ATP + UDP-N-acetylmuramate -> ADP + H+ + Phosphate + UDP-N-acetylmuramoyl-L-alanine in the cytosol. UDP-N-acetylmuramoyl-L-alanine synthetase (EC 6.3.2.8), encoded by k141_50_278.
- ATP + D-Glutamate + UDP-N-acetylmuramoyl-L-alanine -> ADP + H+ + Phosphate + UDP-N-acetylmuramoyl-L-alanyl-D-glutamate in the cytosol. UDP-N-acetylmuramoyl-L-alanyl-D-glutamate synthetase (EC 6.3.2.9), encoded by k141_50_60.
- Meso-2,6-Diaminoheptanedioate + ATP + UDP-N-acetylmuramoyl-L-alanyl-D-glutamate -> ADP + H+ + Phosphate + UDP-N-acetylmuramoyl-L-alanyl-D-gamma-glutamyl-meso-2,6-diaminopimelate in the cytosol. UDP-N-acetylmuramoyl-L-alanyl-D-glutamyl-meso-2,6-diaminopimelate synthetase (EC 6.3.2.13), encoded by k141_50_58.
- D-Glucose 1-phosphate + H+ + UTP -> Diphosphate + UDPglucose in the cytosol. UTP-glucose-1-phosphate uridylyltransferase (irreversible) (EC 2.7.7.64, 2.7.7.9), encoded by k141_61_1.
- D-Fructose 6-phosphate + L-Glutamine -> D-Glucosamine 6-phosphate + L-Glutamate in the cytosol. Glutamine-fructose-6-phosphate transaminase (EC 2.6.1.16), encoded by k141_65_18.
- D-Glucosamine 1-phosphate <-> D-Glucosamine 6-phosphate in the cytosol. Phosphoglucosamine mutase (EC 5.4.2.10), encoded by k141_65_188 or k141_65_22.
- D-Glutamate <-> L-Glutamate in the cytosol. Glutamate racemase (EC 5.1.1.3), encoded by k141_46_173.
- GDP + H+ + D-Mannose 1-phosphate -> GDP-D-mannose + Phosphate in the cytosol. Mannose-1-phosphate guanylyltransferase (GDP) (EC 2.7.7.22), encoded by k141_5_15 or k141_61_1.
- H2O + 1D-myo-Inositol 1-phosphate -> Myo-Inositol + Phosphate in the cytosol. Myo-inositol 1-phosphatase (EC 3.1.3.25), encoded by k141_65_19 or k141_8_34.
- H2O + Undecaprenyl diphosphate -> H+ + Phosphate + Undecaprenyl phosphate in the cytosol. Undecaprenyl-diphosphatase, encoded by k141_50_292 or k141_50_397.
- H2O + Undecaprenyl diphosphate -> H+ + Phosphate + Undecaprenyl phosphate in the extracellular space. Undecaprenyl-diphosphatase (periplasm), encoded by k141_50_292.

Subsystem: Cell Envelope Biosynthesis